Pentose phosphate pathway in Escherichia coli EC1845
Subsystem of AGORA2 Escherichia coli EC1845, a genome-scale metabolic model of Escherichia coli EC1845, version 2.01. It holds 27 reactions and 36 genes.

1. 5-dehydro-D-gluconate reductase, EC 1.1.1.69
   5-Dehydro-D-gluconate + H+ + NADPH <-> D-gluconate + NADP+  (cytosol)
   MetaNetX MNXR7181

2. gluconokinase, EC 2.7.1.12
   ATP + D-gluconate -> 6-Phospho-D-gluconate + ADP + H+  (cytosol)
   Genes: (WP_000108330.1 or ECEC1845_RS05530) or (ECEC1845_RS05530 or WP_000108330.1)
   Rhea 19436; KEGG R01737; MetaNetX MNXR100390

3. 6-phosphogluconate dehydratase, EC 4.2.1.12
   6-Phospho-D-gluconate -> 2-Dehydro-3-deoxy-D-gluconate 6-phosphate + H2O  (cytosol)
   Genes: 1005540.3.2246_2.peg
   MetaNetX MNXR1874

4. 2-dehydro-3-deoxy-phosphogluconate aldolase, EC 4.1.2.14
   2-Dehydro-3-deoxy-D-gluconate 6-phosphate -> Glyceraldehyde 3-phosphate + Pyruvate  (cytosol)

5. 2-Deoxy-D-ribose-5-phosphate acetaldehyde-lyase, EC 4.1.2.4
   2-deoxy-D-ribose 5-phosphate(2-) <-> Acetaldehyde + Glyceraldehyde 3-phosphate  (cytosol)
   Genes: ECEC1845_RS00630
   MetaNetX MNXR50871

6. Transaldolase, EC 2.2.1.2
   Glyceraldehyde 3-phosphate + Sedoheptulose 7-phosphate <-> D-Erythrose 4-phosphate + D-Fructose 6-phosphate  (cytosol)
   Genes: 1005540.3.3103_41.peg or 1005540.3.5158_41.peg
   KEGG R01827; MetaNetX MNXR104715

7. Sedoheptulose 1,7-bisphosphate D-glyceraldehyde-3-phosphate-lyase, EC 4.1.2.13
   Sedoheptulose 1,7-bisphosphate <-> Dihydroxyacetone phosphate + D-Erythrose 4-phosphate  (cytosol)
   Genes: (ECEC1845_RS07885 or ECEC1845_RS31025) or ECEC1845_RS12250 or WP_000440791.1
   MetaNetX MNXR2186

8. Transketolase, EC 2.2.1.1
   D-Erythrose 4-phosphate + D-xylulose 5-phosphate(2-) <-> D-Fructose 6-phosphate + Glyceraldehyde 3-phosphate  (cytosol)
   Genes: 1005540.3.3104_42.peg or 1005540.3.3597_42.peg
   KEGG R01830; MetaNetX MNXR104869

9. D-xylulose-5-phosphate:thiamin diphosphate glycolaldehydetransferase
   H+ + Thiamine diphosphate + D-xylulose 5-phosphate(2-) <-> alpha,beta-Dihydroxyethyl-ThDP + Glyceraldehyde 3-phosphate  (cytosol)
   Genes: WP_000006821.1

10. Transketolase, EC 2.2.1.1
   alpha-D-Ribose 5-phosphate + D-xylulose 5-phosphate(2-) <-> Glyceraldehyde 3-phosphate + Sedoheptulose 7-phosphate  (cytosol)
   Genes: 1005540.3.3104_42.peg or 1005540.3.3597_42.peg
   MetaNetX MNXR104868

11. ATPSedoheptulose 7-phosphate 1-phosphotransferase, EC 2.7.1.11
   ATP + Sedoheptulose 7-phosphate -> ADP + H+ + Sedoheptulose 1,7-bisphosphate  (cytosol)
   Genes: ECEC1845_RS02890
   MetaNetX MNXR4174

12. Phosphogluconate Dehydrogenase, EC 1.1.1.351, 1.1.1.44
   6-Phospho-D-gluconate + NADP+ -> CO2 + NADPH + D-ribulose 5-phosphate(2-)  (cytosol)
   Genes: 1005540.3.2527_18.peg
   Rhea 10119; KEGG R01528; MetaNetX MNXR100389

13. Ribulose 5-Phosphate 3-Epimerase, EC 5.1.3.1
   D-ribulose 5-phosphate(2-) <-> D-xylulose 5-phosphate(2-)  (cytosol)
   Genes: WP_000816280.1 or ECEC1845_RS05815
   KEGG R01529; MetaNetX MNXR104083

14. Ribose-5-Phosphate Isomerase, EC 5.3.1.6
   alpha-D-Ribose 5-phosphate <-> D-ribulose 5-phosphate(2-)  (cytosol)
   MetaNetX MNXR104084

15. Deoxyribokinase, EC 2.7.1.15
   ATP + 2-deoxy-D-ribose -> 2-deoxy-D-ribose 5-phosphate(2-) + ADP + H+  (cytosol)
   Genes: WP_000621641.1 or WP_001300603.1 or ECEC1845_RS03660
   Rhea 30874; KEGG R02750; MetaNetX MNXR97781

16. 2-Deoxy-D-Ribose 1-Phosphate 1, 5-Phosphomutase Ec:5.4.2.7
   2-Deoxy-D-ribose 1-phosphate <-> 2-deoxy-D-ribose 5-phosphate(2-)  (cytosol)
   Genes: (WP_000816471.1 or ECEC1845_RS00620) or ECEC1845_RS01655
   MetaNetX MNXR4396

17. glucose 6-phosphate dehydrogenase
   D-Glucose 6-phosphate + NADP+ -> 6-phospho-D-glucono-1,5-lactone + H+ + NADPH  (cytosol)
   Genes: WP_000301737.1 or ECEC1845_RS14010

18. 6-Phosphogluconolactonase, EC 3.1.1.31
   6-phospho-D-glucono-1,5-lactone + H2O -> 6-Phospho-D-gluconate + H+  (cytosol)
   Genes: 1005540.3.791_32.peg
   Rhea 12559; KEGG R02035; MetaNetX MNXR102539

19. Glucose dehydrogenase (ubiquinone-8 as acceptor), periplasmatic
   D-glucose [periplasm] + H2O [periplasm] + Ubiquinone-8 [cytosol] -> D-gluconate [periplasm] + H+ [periplasm] + Ubiquinol-8 [cytosol]

20. ATP:Sedoheptulose 1-Phosphotransferase, EC 2.7.1.3
   Sedoheptulose + ATP <-> Sedoheptulose 1-phosphate + ADP + H+  (cytosol)
   Genes: ECEC1845_RS02590
   KEGG R03819

21. L-idonate 5-dehydrogenase, EC 1.1.1.264
   5-Dehydro-D-gluconate + H+ + NADH <-> L-Idonate + NAD+  (cytosol)
   MetaNetX MNXR21918

22. Phosphopentomutase, EC 5.4.2.-, 5.4.2.2, 5.4.2.7
   alpha-D-Ribose 1-phosphate <-> alpha-D-Ribose 5-phosphate  (cytosol)
   Genes: (ECEC1845_RS00620 or WP_000816471.1) or (WP_000775783.1 or ECEC1845_RS16615) or ECEC1845_RS01655
   MetaNetX MNXR103115

23. Phosphoribosylpyrophosphate Synthetase, EC 2.7.6.1
   ATP + alpha-D-Ribose 5-phosphate <-> AMP + H+ + 5-Phospho-alpha-D-ribose 1-diphosphate  (cytosol)
   Genes: ECEC1845_RS17550 or WP_001298109.1
   MetaNetX MNXR103215

24. Ribokinase, EC 2.7.1.15
   ATP + D-ribose -> ADP + H+ + alpha-D-Ribose 5-phosphate  (cytosol)
   Genes: ECEC1845_RS03660 or WP_000621641.1 or WP_001300603.1
   MetaNetX MNXR103431

25. D-Ribulokinase, EC 2.7.1.47
   ATP + D-ribulose -> ADP + H+ + D-ribulose 5-phosphate(2-)  (cytosol)
   Genes: (ECEC1845_RS24695 or WP_000951872.1) or (ECEC1845_RS12215 or WP_001195634.1)

26. L-ribulokinase (L-ribulose), EC 2.7.1.16
   ATP + L-Ribulose -> ADP + H+ + L-Ribulose 5-phosphate  (cytosol)
   Genes: ECEC1845_RS24695 or WP_000951872.1
   MetaNetX MNXR5448

27. Xylulokinase, EC 2.7.1.17
   ATP + D-xylulose -> ADP + H+ + D-xylulose 5-phosphate(2-)  (cytosol)
   Genes: ECEC1845_RS04735
   KEGG R01639; MetaNetX MNXR105255

Genes: WP_000621641.1, WP_001300603.1, ECEC1845_RS03660, ECEC1845_RS00630, 1005540.3.2246_2.peg, ECEC1845_RS07885, ECEC1845_RS31025, ECEC1845_RS12250, WP_000440791.1, WP_000301737.1, ECEC1845_RS14010, 1005540.3.2527_18.peg, WP_000108330.1, ECEC1845_RS05530, ECEC1845_RS02590, ECEC1845_RS02890, 1005540.3.791_32.peg, ECEC1845_RS00620, WP_000816471.1, WP_000775783.1, ECEC1845_RS16615, ECEC1845_RS01655, ECEC1845_RS17550, WP_001298109.1, ECEC1845_RS24695, WP_000951872.1, ECEC1845_RS12215, WP_001195634.1, WP_000816280.1, ECEC1845_RS05815, 1005540.3.3103_41.peg, 1005540.3.5158_41.peg, WP_000006821.1, 1005540.3.3104_42.peg, 1005540.3.3597_42.peg, ECEC1845_RS04735